One subsystem of Lactobacillus salivarius strain KLW006 (Tjmoutinho/Lactobacillus), a genome-scale metabolic model of Ligilactobacillus salivarius: 4 reactions and 3 genes.
The model file names no subsystems; reactions are grouped by the subsystem or pathway that their identifiers have in BiGG, VMH, KEGG or MetaCyc, so a group may be only a fragment of its pathway.

- H2O + H+ + Cyromazine <-> NH3 + N-Cyclopropylammeline in the cytosol. rxn04779 (EC 3.5.4.-), encoded by 1624__SBML_DOT`SBML_DOT__peg_._865.
- H2O + H+ + N-Cyclopropylammeline <-> NH3 + N-Cyclopropylammelide in the cytosol. rxn04780 (EC 3.5.4.-), encoded by 1624__SBML_DOT`SBML_DOT__peg_._865.
- H2O + H+ + N-Cyclopropylammelide <-> Cyanuric acid + Cyclopropylamine in the cytosol. rxn04781 (EC 3.5.4.-), encoded by 1624__SBML_DOT`SBML_DOT__peg_._865.
- H2O + Biuret <-> NH3 + Allophanate in the cytosol. biuret amidohydrolase (EC 3.5.1.84), encoded by 1624__SBML_DOT`SBML_DOT__peg_._1711 or 1624__SBML_DOT`SBML_DOT__peg_._895.

Genes: 1624__SBML_DOT`SBML_DOT__peg_._865, 1624__SBML_DOT`SBML_DOT__peg_._1711, 1624__SBML_DOT`SBML_DOT__peg_._895

Subsystem: Atrazine degradation